Cysteine and methionine metabolism in Shigella boydii CDC 3083-94
Subsystem of Shigella_2 (cgj-tang/MAMBO_MCMC_run), a genome-scale metabolic model of Shigella boydii CDC 3083-94. It holds 19 reactions and 19 genes.
The model file names no subsystems; reactions are grouped by the subsystem or pathway that their identifiers have in BiGG, VMH, KEGG or MetaCyc, so a group may be only a fragment of its pathway.

reaction | equation | compartment | EC | gene rule | PMID
acetyl CoA L serine O acetyltransferase | Acetyl-CoA + L-Serine -> CoA + O-Acetyl-L-serine | cytosol_0 | 2.3.1.30 | fig|344609.11.peg.4425 | -
O3 acetyl L serine hydrogen sulfide 2 amino 2 carboxyethyltransferase | H2S + O-Acetyl-L-serine -> Acetate + L-Cysteine | cytosol_0 | 2.5.1.47, 2.5.1.65 | (fig|344609.11.peg.3059) or (fig|344609.11.peg.3082) | -
O-Acetyl-L-homoserine succinate-lyase (adding cysteine) | L-Cysteine + O-Acetyl-L-homoserine <-> Acetate + H+ + Cystathionine | cytosol_0 | 2.5.1.48 | fig|344609.11.peg.4833 | -
L Cysteine hydrogen sulfide lyase deaminating pyruvate forming | H2O + L-Cysteine -> NH3 + Pyruvate + H+ + H2S | cytosol_0 | 4.1.99.1, 4.4.1.1, 4.4.1.28 | fig|344609.11.peg.3779 | -
3-Mercaptopyruvate:cyanide sulfurtransferase | Sulfite + Mercaptopyruvate <-> Pyruvate + H2S2O3 | cytosol_0 | 2.8.1.2 | fig|344609.11.peg.2850 | -
3-sulfolactate bisulfite-lyase | 3-Sulfolactate <-> Pyruvate + Sulfite | cytosol_0 | 4.4.1.24 | fig|344609.11.peg.2036 | -
5 Methyltetrahydropteroyltri L glutamate L homocysteine S methyltransferase | Homocysteine + 5-Methyltetrahydropteroyltri-L-glutamate <-> L-Methionine + Tetrahydropteroyltri-L-glutamate | cytosol_0 | 2.1.1.14 | fig|344609.11.peg.4698 | -
ATP L methionine S adenosyltransferase | H2O + ATP + L-Methionine -> Phosphate + PPi + S-Adenosyl-L-methionine + H+ | cytosol_0 | 2.5.1.6 | fig|344609.11.peg.3712 | -
S adenosyl L methionine carboxy lyase 5 deoxy 5 adenosyl3 aminopropylmethylsulfonium forming | S-Adenosyl-L-methionine + H+ -> CO2 + S-Adenosylmethioninamine | cytosol_0 | 4.1.1.50 | fig|344609.11.peg.167 | -
S-Adenosylmethioninamine:putrescine 3-aminopropyltransferase | Putrescine + S-Adenosylmethioninamine -> H+ + 5-Methylthioadenosine + Spermidine | cytosol_0 | 2.5.1.16 | fig|344609.11.peg.168 | -
Methylthioadenosine methylthioribohydrolase | H2O + 5-Methylthioadenosine <-> Adenine + 5-Methylthio-D-ribose | cytosol_0 | 3.2.2.16, 3.2.2.9 | (fig|344609.11.peg.209) and (fig|344609.11.peg.209) | -
S-Adenosyl-L-homocysteine homocysteinylribohydrolase | H2O + S-Adenosyl-homocysteine <-> Adenine + S-Ribosylhomocysteine | cytosol_0 | 3.2.2.9 | (fig|344609.11.peg.209) and (fig|344609.11.peg.209) | -
L-methionine:oxidized-thioredoxin S-oxidoreductase | H2O + L-Methionine + trdox <-> L-Methionine S-oxide + trdrd | cytosol_0 | 1.8.4.13, 1.8.4.14 | fig|344609.11.peg.5305 | -
2-keto-4-methylthiobutyrate transamination | L-Glutamate + 4-methylthio 2-oxobutyrate <-> 2-Oxoglutarate + L-Methionine | cytosol_0 | 2.6.1.5, 2.6.1.57 | (fig|344609.11.peg.584) or (fig|344609.11.peg.585) | -
L methionine methanethiol lyase deaminating2 oxobutanoate forming | H2O + L-Methionine <-> NH3 + 2-Oxobutyrate + MTTL | cytosol_0 | 4.4.1.11 | fig|344609.11.peg.1160 | -
5-Methyltetrahydrofolate:L-homocysteine S-methyltransferase | Homocysteine + 5-Methyltetrahydrofolate <-> L-Methionine + Tetrahydrofolate | cytosol_0 | 2.1.1.13 | fig|344609.11.peg.4912 | -
3-Mercaptolactate:NAD+ oxidoreductase | NAD + 3-Mercaptolactate <-> NADH + H+ + Mercaptopyruvate | cytosol_0 | 1.1.1.27 | fig|344609.11.peg.4422 | -
Succinyl-CoA:L-homoserine O-succinyltransferase | Succinyl-CoA + L-Homoserine -> CoA + O-Succinyl-L-homoserine | cytosol_0 | 2.3.1.46 | fig|344609.11.peg.4904 | -
O Succinyl L homoserine succinate lyase deaminating 2 oxobutanoate forming | H2O + O-Succinyl-L-homoserine -> NH3 + Succinate + H+ + 2-Oxobutyrate | cytosol_0 | 2.5.1.48, 4.3.1.- | fig|344609.11.peg.4833 | -

Genes: fig|344609.11.peg.4425, fig|344609.11.peg.209, fig|344609.11.peg.3059, fig|344609.11.peg.3082, fig|344609.11.peg.4698, fig|344609.11.peg.3779, fig|344609.11.peg.3712, fig|344609.11.peg.4833, fig|344609.11.peg.2850, fig|344609.11.peg.5305, fig|344609.11.peg.4422, fig|344609.11.peg.2036, fig|344609.11.peg.584, fig|344609.11.peg.585, fig|344609.11.peg.1160, fig|344609.11.peg.4912, fig|344609.11.peg.168, fig|344609.11.peg.4904, fig|344609.11.peg.167